A KEGG organism pathway
Organism: Wolbachia endosymbiont of Culex quinquefasciatus Pel (Prokaryotes > Bacteria > Alphaproteobacteria > Wolbachia)
Derived from the reference map by orthology, which does not show that the pathway is active here.

Reaction sequence 1
1. ADP => dADP. dADP + Thioredoxin disulfide + H2O <=> Thioredoxin + ADP (R02017, EC 1.17.4.1). Catalysed by ribonucleoside-diphosphate reductase alpha chain: nrdA (WP1151); ribonucleoside-diphosphate reductase beta chain: nrdB (WP0020).
2. dADP <=> dATP. ATP + dADP <=> ADP + dATP (R01137, EC 2.7.4.6). Catalysed by nucleoside-diphosphate kinase: ndk (WP0749).
3. New starting compound: GDP => dGDP. dGDP + Thioredoxin disulfide + H2O <=> GDP + Thioredoxin (R02019, EC 1.17.4.1). Catalysed by ribonucleoside-diphosphate reductase alpha chain: nrdA; ribonucleoside-diphosphate reductase beta chain: nrdB.
4. dGDP <=> dGTP. ATP + dGDP <=> ADP + dGTP (R01857, EC 2.7.4.6). Catalysed by nucleoside-diphosphate kinase: ndk.
5. New starting compound: CDP => dCDP. dCDP + Thioredoxin disulfide + H2O <=> Thioredoxin + CDP (R02024, EC 1.17.4.1). Catalysed by ribonucleoside-diphosphate reductase alpha chain: nrdA; ribonucleoside-diphosphate reductase beta chain: nrdB.
6. dCDP <=> dCTP. ATP + dCDP <=> ADP + dCTP (R02326, EC 2.7.4.6). Catalysed by nucleoside-diphosphate kinase: ndk.
7. New starting compound: UDP <=> dUDP. dUDP + Thioredoxin disulfide + H2O <=> Thioredoxin + UDP (R02018, EC 1.17.4.1). Catalysed by ribonucleoside-diphosphate reductase alpha chain: nrdA; ribonucleoside-diphosphate reductase beta chain: nrdB.
8. dUDP <=> dUTP. ATP + dUDP <=> ADP + dUTP (R02331, EC 2.7.4.6). Catalysed by nucleoside-diphosphate kinase: ndk.

Reaction sequence 2
1. UDP <=> dUDP. Reaction R02018 (nrdA, nrdB), as in step 7 of reaction sequence 1.
2. dUDP <=> dUTP. Reaction R02331 (ndk), as in step 8 of reaction sequence 1.
3. dUTP => dUMP. dUTP + H2O <=> dUMP + Diphosphate (R02100, EC 3.6.1.23). Catalysed by dUTP diphosphatase: dut (WP0008).
4. dUMP => dTMP. 5,10-Methylenetetrahydrofolate + dUMP + NADPH + H+ <=> Tetrahydrofolate + dTMP + NADP+ (R06613, EC 2.1.1.148). Catalysed by thymidylate synthase (FAD): thyX (WP0761).
5. dTMP => dTDP. ATP + dTMP <=> ADP + dTDP (R02094, EC 2.7.4.9). Catalysed by dTMP kinase: tmk (WP0905).
6. dTDP <=> dTTP. ATP + dTDP <=> ADP + dTTP (R02093, EC 2.7.4.6). Catalysed by nucleoside-diphosphate kinase: ndk.

Reaction sequence 3
1. IMP => Xanthosine 5'-phosphate. IMP + NAD+ + H2O <=> Xanthosine 5'-phosphate + NADH + H+ (R01130, EC 1.1.1.205). Catalysed by IMP dehydrogenase: guaB (WP0530).
2. Xanthosine 5'-phosphate => GMP. ATP + Xanthosine 5'-phosphate + Ammonia <=> AMP + Diphosphate + GMP (R01230, EC 6.3.5.2). Catalysed by GMP synthase (glutamine-hydrolysing): guaA (WP0492). Alternatively: ATP + Xanthosine 5'-phosphate + L-Glutamine + H2O <=> AMP + Diphosphate + GMP + L-Glutamate (R01231, EC 6.3.5.2). Catalysed by GMP synthase (glutamine-hydrolysing): guaA.
3. GMP <=> GDP. ATP + GMP <=> ADP + GDP (R00332, EC 2.7.4.8). Catalysed by guanylate kinase: gmk (WP0679).
4. GDP <=> GTP. ATP + GDP <=> ADP + GTP (R00330, EC 2.7.4.6). Catalysed by nucleoside-diphosphate kinase: ndk.

Reaction sequence 4
1. UMP <=> UDP. ATP + UMP <=> ADP + UDP (R00158, EC 2.7.4.22). Catalysed by uridylate kinase: pyrH (WP1245).
2. UDP <=> UTP. ATP + UDP <=> ADP + UTP (R00156, EC 2.7.4.6). Catalysed by nucleoside-diphosphate kinase: ndk.
3. UTP => CTP. ATP + UTP + Ammonia <=> ADP + Orthophosphate + CTP (R00571, EC 6.3.4.2). Catalysed by CTP synthase: pyrG (WP1235). Alternatively: ATP + UTP + L-Glutamine + H2O <=> ADP + Orthophosphate + CTP + L-Glutamate (R00573, EC 6.3.4.2). Catalysed by CTP synthase: pyrG.
4. CTP <=> CDP. ATP + CDP <=> ADP + CTP (R00570, EC 2.7.4.6). Catalysed by nucleoside-diphosphate kinase: ndk.

Reaction sequence 5
1. IMP => N6-(1,2-Dicarboxyethyl)-AMP. GTP + IMP + L-Aspartate <=> GDP + Orthophosphate + N6-(1,2-Dicarboxyethyl)-AMP (R01135, EC 6.3.4.4). Catalysed by adenylosuccinate synthase: purA (WP0039).
2. N6-(1,2-Dicarboxyethyl)-AMP => AMP. N6-(1,2-Dicarboxyethyl)-AMP <=> Fumarate + AMP (R01083, EC 4.3.2.2). Catalysed by adenylosuccinate lyase: purB (WP0654).
3. AMP <=> ADP. ATP + AMP <=> 2 ADP (R00127, EC 2.7.4.3). Catalysed by adenylate kinase: adk (WP1186).
4. ADP <=> ATP. ATP + NDP <=> ADP + Nucleoside triphosphate (R00331, EC 2.7.4.6). Catalysed by nucleoside-diphosphate kinase: ndk.

Further reactions
  IMP => Inosine. IMP + H2O <=> Inosine + Orthophosphate (R01126, EC 3.1.3.5). Catalysed by 5'/3'-nucleotidase: surE (WP0725).
  AMP => Adenosine. AMP + H2O <=> Adenosine + Orthophosphate (R00183, EC 3.1.3.5). Catalysed by 5'/3'-nucleotidase: surE.
  GMP => Guanosine. GMP + H2O <=> Guanosine + Orthophosphate (R01227, EC 3.1.3.5). Catalysed by 5'/3'-nucleotidase: surE.
  dGTP => Deoxyguanosine. dGTP + H2O <=> Deoxyguanosine + Triphosphate (R01856, EC 3.1.5.1). Catalysed by dGTPase: dgt (WP0826).
  dGMP => Deoxyguanosine. dGMP + H2O <=> Deoxyguanosine + Orthophosphate (R01968, EC 3.1.3.5). Catalysed by 5'/3'-nucleotidase: surE.
  dGMP <=> dGDP. ATP + dGMP <=> ADP + dGDP (R02090, EC 2.7.4.8). Catalysed by guanylate kinase: gmk.
  UMP => Uridine. UMP + H2O <=> Uridine + Orthophosphate (R00963, EC 3.1.3.5). Catalysed by 5'/3'-nucleotidase: surE.
  CMP => Cytidine. CMP + H2O <=> Cytidine + Orthophosphate (R00511, EC 3.1.3.5). Catalysed by 5'/3'-nucleotidase: surE.
  dUMP => dUDP. ATP + dUMP <=> ADP + dUDP (R02098, EC 2.7.4.9). Catalysed by dTMP kinase: tmk.
  dUMP => Deoxyuridine. dUMP + H2O <=> Deoxyuridine + Orthophosphate (R02102, EC 3.1.3.5). Catalysed by 5'/3'-nucleotidase: surE.
  dCMP => Deoxycytidine. dCMP + H2O <=> Deoxycytidine + Orthophosphate (R01664, EC 3.1.3.5). Catalysed by 5'/3'-nucleotidase: surE.
  dCTP => dUTP. dCTP + H2O <=> dUTP + Ammonia (R02325, EC 3.5.4.13). Catalysed by dCTP deaminase: WP1251.
  dTMP => Thymidine. dTMP + H2O <=> Thymidine + Orthophosphate (R01569, EC 3.1.3.5). Catalysed by 5'/3'-nucleotidase: surE.
  dTTP => dTMP. dTTP + H2O <=> dTMP + Diphosphate (R11323, EC 3.6.1.-). Catalysed by nucleoside triphosphate pyrophosphatase: WP0036.
  Xanthosine 5'-phosphate => Xanthosine. Xanthosine 5'-phosphate + H2O <=> Xanthosine + Orthophosphate (R02719, EC 3.1.3.5). Catalysed by 5'/3'-nucleotidase: surE.
  UTP => UMP. UTP + H2O <=> UMP + Diphosphate (R00662, EC 3.6.1.-). Catalysed by nucleoside triphosphate pyrophosphatase: WP0036.
  CTP => CMP. CTP + H2O <=> CMP + Diphosphate (R00515, EC 3.6.1.-). Catalysed by nucleoside triphosphate pyrophosphatase: WP0036.
  dIDP <=> dITP. ATP + dIDP <=> ADP + dITP (R03530, EC 2.7.4.6). Catalysed by nucleoside-diphosphate kinase: ndk.
  2'-Deoxyinosine 5'-phosphate => Deoxyinosine. 2'-Deoxyinosine 5'-phosphate + H2O <=> Deoxyinosine + Orthophosphate (R12958, EC 3.1.3.5). Catalysed by 5'/3'-nucleotidase: surE.
  IDP <=> ITP. ATP + IDP <=> ADP + ITP (R00722, EC 2.7.4.6). Catalysed by nucleoside-diphosphate kinase: ndk.
  dAMP <=> dADP. ATP + dAMP <=> ADP + dADP (R01547, EC 2.7.4.3). Catalysed by adenylate kinase: adk.
  dAMP => Deoxyadenosine. dAMP + H2O <=> Deoxyadenosine + Orthophosphate (R02088, EC 3.1.3.5). Catalysed by 5'/3'-nucleotidase: surE.

This pathway is Nucleotide metabolism - Wolbachia endosymbiont of Culex quinquefasciatus Pel.
KEGG pathway wpi01232
Class: Pathway map

Modules complete in this genome
  Adenine ribonucleotide biosynthesis, IMP => ADP,ATP (M00049)
  Guanine ribonucleotide biosynthesis, IMP => GDP,GTP (M00050)
  Pyrimidine ribonucleotide biosynthesis, UMP => UDP/UTP,CDP/CTP (M00052)
  Deoxyribonucleotide biosynthesis, ADP/GDP/CDP/UDP => dATP/dGTP/dCTP/dUTP (M00053)
  Pyrimidine deoxyribonucleotide biosynthesis, UDP => dTTP (M00938)
